Exchange and demand reactions in Campylobacter jejuni subsp. jejuni NCTC 11168 = ATCC 700819
Subsystem of iAM388 (Fxe/biomodels), a genome-scale metabolic model of Campylobacter jejuni subsp. jejuni NCTC 11168 = ATCC 700819. It holds 30 reactions.

Boundary reactions, extracellular space, both ways: ala-D; ala-L; arg-L; asn-L; asp-L; cys-L; glc-D; gln-L; glu-L; Carbonic acid; his-L; ile-L; lac-L; leu-L; lys-L; mal-D; mal-L; met-L; phe-L; pro-L; ser-D; ser-L; thr-L; trp-L; tyr-L; Urea CH4N2O; val-L.

Boundary reactions, no compartment, both ways: 4-Hydroxy-benzyl alcohol; S-Adenosyl-4-methylthio-2-oxobutanoate; 4-hydroxy-5-methyl-3(2H)-furanone.